One subsystem of Path2Models BMID000000140471, a genome-scale metabolic model of Cyanothece sp. (strain PCC 7822): 8 reactions and 23 genes.
The model assigns no subsystems; reactions are grouped by the KEGG pathway of their KEGG reaction, so a group may be only a fragment of its pathway. Arrows are two-way because the pipeline did not curate directions.

1. ATP:D-glucose 6-phosphotransferase, EC 2.7.1.1, 2.7.1.2
   H(+) + beta-D-glucose 6-phosphate(2-) + ADP <-> ATP + D-glucopyranose  (intracellular)
   Genes: Cyan7822_1498 or Cyan7822_5605
   KEGG R00299

2. dTDP-6-deoxy-L-talose:NADP+ 4-oxidoreductase, EC 1.1.1.133, 1.1.1.134
   H(+) + dTDP-4-dehydro-6-deoxy-L-mannose(2-) + NADPH <-> NADP(+) + dTDP-6-deoxy-beta-L-mannose  (intracellular)
   Genes: Cyan7822_3752 or Cyan7822_4160 or Cyan7822_5881 or MetaCyc_GJAC_3793_MONOMER or MetaCyc_GJAC_5940_MONOMER or MetaCyc_GJAC_4204_MONOMER
   KEGG R02776, R02777

3. dTDP-4-dehydro-6-deoxy-D-glucose 3,5-epimerase, EC 5.1.3.13
   dTDP-4-dehydro-6-deoxy-L-mannose(2-) <-> dTDP-4-dehydro-6-deoxy-alpha-D-glucose  (intracellular)
   Genes: Cyan7822_4159 or MetaCyc_GJAC_4203_MONOMER
   KEGG R06514

4. dTDPglucose 4,6-hydro-lyase, EC 4.2.1.46
   H2O + dTDP-4-dehydro-6-deoxy-alpha-D-glucose <-> dTDP-alpha-D-glucose  (intracellular)
   Genes: Cyan7822_4162 or Cyan7822_5294 or MetaCyc_GJAC_4206_MONOMER
   KEGG R06513

5. dTTP:alpha-D-glucose-1-phosphate thymidylyltransferase, EC 2.7.7.24, 2.7.7.33
   H(+) + diphosphate(3-) + dTDP-alpha-D-glucose <-> H(+) + dTTP(3-) + alpha-D-glucose 1-phosphate(2-)  (intracellular)
   Genes: Cyan7822_4161 or MetaCyc_GJAC_4205_MONOMER
   KEGG R02328

6. alpha-D-Glucose 1-phosphate 1,6-phosphomutase, EC 5.4.2.2, 5.4.2.5
   beta-D-glucose 6-phosphate(2-) <-> alpha-D-glucose 1-phosphate(2-)  (intracellular)
   Genes: Cyan7822_2491
   KEGG R08639

7. 1D-myo-inositol-3-phosphate lyase (isomerizing), EC 5.5.1.4
   beta-D-glucose 6-phosphate(2-) <-> 1D-myo-inositol 3-phosphate(2-)  (intracellular)
   KEGG R07324

8. 1D-myo-Inositol 3-phosphate phosphohydrolase, EC 3.1.3.25
   H2O + 1D-myo-inositol 3-phosphate(2-) <-> myo-inositol + phosphate  (intracellular)
   Genes: Cyan7822_1058 or Cyan7822_2764 or MetaCyc_GJAC_1074_MONOMER or MetaCyc_GJAC_2672_MONOMER or MetaCyc_GJAC_2799_MONOMER or MetaCyc_GJAC_4215_MONOMER or MetaCyc_GJAC_5634_MONOMER
   KEGG R01187

Subsystem: Streptomycin biosynthesis